One subsystem of Path2Models BMID000000140859, a genome-scale metabolic model of Tannerella forsythia (strain ATCC 43037 / JCM 10827 / FDC 338): 2 reactions and 4 genes.
The model assigns no subsystems; reactions are grouped by the KEGG pathway of their KEGG reaction, so a group may be only a fragment of its pathway. Arrows are two-way because the pipeline did not curate directions.

1. D-alanine:D-alanine ligase (ADP-forming), EC 6.3.2.4
   H(+) + D-alanyl-D-alanine + ADP + phosphate <-> 2 D-alanine zwitterion + ATP  (intracellular)
   Genes: BFO_RS13565 or MetaCyc_GHRQ_3134_MONOMER

2. alanine racemase, EC 5.1.1.1
   D-alanine zwitterion <-> L-alanine zwitterion  (intracellular)
   Genes: BFO_RS10740 or MetaCyc_GHRQ_2456_MONOMER

Genes: BFO_RS13565, MetaCyc_GHRQ_3134_MONOMER, BFO_RS10740, MetaCyc_GHRQ_2456_MONOMER

Subsystem: D-Alanine metabolism